Drug metabolism - other enzymes in Bacteroides thetaiotaomicron
Subsystem of Bacteroides_thetaiotaomicron_VPI-5482_SEED_model (Waschina/gapseqEval), a genome-scale metabolic model of Bacteroides thetaiotaomicron. It holds 3 reactions and 4 genes.
The model file names no subsystems; reactions are grouped by the subsystem or pathway that their identifiers have in BiGG, VMH, KEGG or MetaCyc, so a group may be only a fragment of its pathway.

1. ATP:5-fluorouridine 5'-phosphotransferase, EC 2.7.1.48
   ATP + 5-Fluorouridine ⇌ ADP + 5-Fluorouridine monophosphate  (cytosol_0)
   Genes: fig|226186.12.peg.1302

2. 5 fluorouridine monophosphate diphosphate phospho alpha D ribosyl transferase, EC 2.4.2.10
   PRPP + 5-FU ⇌ PPi + 5-Fluorouridine monophosphate  (cytosol_0)
   Genes: fig|226186.12.peg.4662 or fig|226186.12.peg.555

3. 5'-deoxy-5-fluorocytidine aminohydrolase, EC 3.5.4.5
   H2O + H+ + 5'-Deoxy-5-fluorocytidine ⇌ NH3 + Doxifluridine  (cytosol_0)
   Genes: fig|226186.12.peg.1646